KBase model GCF_002211765.1: Reactions with no subsystem (part 1 of 2)
Organism: Idiomarina piscisalsi
207 reactions and 170 genes.

reaction | equation | compartment | EC | gene rule | PMID
palmitoyl-lipoteichoic acid synthesis (n=24), linked, glucose substituted | 24 UDP-glucose + Palmitoyllipoteichoic acid (n=24), linked, unsubstituted <=> 24 UDP + Palmitoyllipoteichoic acid (n=24), linked, glucose substituted | cytosol | 2.4.1.52 | CEW91_RS09880 | -
FACOAL160(ISO) | ATP + CoA + fa6 => PPi + AMP + fa6coa | cytosol | 6.2.1.3 | CEW91_RS03975 and CEW91_RS04860 | -
isohexadecanoyl-1-acylglycerol-3-phosphate O-acyltransferase | fa6coa + 1-isohexadecanoyl-sn-glycerol 3-phosphate => CoA + H+ + 1,2-diisohexadecanoyl-sn-glycerol 3-phosphate | cytosol | 2.3.1.51 | CEW91_RS03265 | -
isohexadecanoyl-phosphatidate cytidylyltransferase | CTP + 1,2-diisohexadecanoyl-sn-glycerol 3-phosphate <=> PPi + H+ + CDP-1,2-diisohexadecanoylglycerol | cytosol | 2.7.7.41 | CEW91_RS07540 | -
isohexadecanoyl-CDPdiacylglycerol-serine O-phosphatidyltransferase | L-Serine + CDP-1,2-diisohexadecanoylglycerol => CMP + 2 H+ + Diisohexadecanoylphosphatidylserine | cytosol | 2.7.8.8 | CEW91_RS09375 | -
isohexadecanoyl-phosphatidylserine decarboxylase | 2 H+ + Diisohexadecanoylphosphatidylserine <=> CO2 + Diisohexadecanoylphosphatidylethanolamine | cytosol | 4.1.1.65 | CEW91_RS01565 | -
isohexadecanoyl-CDPdiacylglycerol:sn-glycerol-3-phosphate 3-phosphatidyltransferase | Glycerol-3-phosphate + CDP-1,2-diisohexadecanoylglycerol <=> CMP + Diisohexadecanoylphosphatidylglycerophosphate | cytosol | 2.7.8.5 | CEW91_RS06580 | -
isohexadecanoyl-Phosphatidylglycerophosphate phosphohydrolase | H2O + Diisohexadecanoylphosphatidylglycerophosphate => Phosphate + H+ + Diisohexadecanoylphosphatidylglycerol | cytosol | 3.1.3.27 | CEW91_RS02460 | -
isohexadecanoyl-cardiolipin synthase | 2 Diisohexadecanoylphosphatidylglycerol <=> Glycerol + Isohexadecanoylcardiolipin (B. subtilis) | cytosol | - | CEW91_RS05550 | -
stearoyl-cardiolipin synthase | 2 Phosphatidylglycerol dioctadecanoyl <=> Glycerol + Stearoylcardiolipin (B. subtilis) | cytosol | - | CEW91_RS05550 | -
isoheptadecanoyl-cardiolipin synthase | 2 Diisoheptadecanoylphosphatidylglycerol <=> Glycerol + Isoheptadecanoylcardiolipin (B. subtilis) | cytosol | - | CEW91_RS05550 | -
anteisoheptadecanoyl-cardiolipin synthase | 2 Dianteisoheptadecanoylphosphatidylglycerol <=> Glycerol + Anteisoheptadecanoylcardiolipin (B. subtilis) | cytosol | - | CEW91_RS05550 | -
myristoyl-cardiolipin synthase | 2 Phosphatidylglycerol ditetradecanoyl <=> Glycerol + Myristoylcardiolipin (B. subtilis) | cytosol | - | CEW91_RS05550 | -
isopentadecanoyl-cardiolipin synthase | 2 Diisopentadecanoylphosphatidylglycerol <=> Glycerol + Isopentadecanoylcardiolipin (B. subtilis) | cytosol | - | CEW91_RS05550 | -
palmitoyl-cardiolipin synthase | 2 Phosphatidylglycerol dihexadecanoyl <=> Glycerol + Palmitoylcardiolipin (B. subtilis) | cytosol | - | CEW91_RS05550 | -
isotetradecanoyl-cardiolipin synthase | 2 Diisotetradecanoylphosphatidylglycerol <=> Glycerol + Isotetradecanoylcardiolipin (B. subtilis) | cytosol | - | CEW91_RS05550 | -
anteisopentadecanoyl-cardiolipin synthase | 2 Dianteisopentadecanoylphosphatidylglycerol <=> Glycerol + Anteisopentadecanoylcardiolipin (B. subtilis) | cytosol | - | CEW91_RS05550 | -
GramNegativeBiomass auto biomass | 35.5403 H2O + 40.1102 ATP + 0.00309647 NAD + 0.00309647 NADP + 0.00309647 CoA + 0.00309647 FAD + 0.00309647 Pyridoxal phosphate + 0.00309647 S-Adenosyl-L-methionine + 0.219088 L-Glutamate + 0.00309647 Heme + 0.00309647 Mn2+ + 0.50987 Glycine + 0.00309647 Zn2+ + 0.427934 L-Alanine + 0.135407 GTP + 0.285438 L-Lysine + 0.200831 L-Aspartate + 0.00309647 GSH + 0.00309647 Sulfate + 0.246697 L-Arginine + 0.0841036 CTP + 0.219088 L-Glutamine + 0.179456 L-Serine + 0.00309647 TPP + 0.00309647 Cu2+ + 0.127801 L-Methionine + 0.0908319 UTP + 0.00309647 Ca2+ + 0.0472019 L-Tryptophan + 0.154519 L-Phenylalanine + 0.120677 L-Tyrosine + 0.0761465 L-Cysteine + 0.00309647 Tetrahydrofolate + 0.00309647 Cl- + 0.375389 L-Leucine + 0.0168542 dATP + 0.00309647 Putrescine + 0.0792636 L-Histidine + 0.184355 L-Proline + 0.200831 L-Asparagine + 0.00309647 Co2+ + 0.352233 L-Valine + 0.211073 L-Threonine + 0.00309647 Calomide + 0.00309647 10-Formyltetrahydrofolate + 0.00309647 K+ + 0.00309647 Riboflavin + 0.015188 dGTP + 0.00309647 Mg + 0.00309647 Spermidine + 0.241799 L-Isoleucine + 0.00309647 5-Methyltetrahydrofolate + 0.015188 dCTP + 0.0168542 TTP + 0.00309647 Siroheme + 0.0250106 Bactoprenyl diphosphate + 0.00309647 Fe2+ + 0.00309647 fe3 + 0.00309647 ACP + 0.00309647 2-Demethylmenaquinone 8 + 0.0250106 core oligosaccharide lipid A + 0.00309647 Menaquinone 8 + 0.010648 phosphatidylethanolamine dioctadecanoyl + 0.010648 Phosphatidylglycerol dioctadecanoyl + 0.00309647 Ubiquinone-8 + 0.0250106 Peptidoglycan polymer (n subunits) + 0.010648 Diisoheptadecanoylphosphatidylethanolamine + 0.010648 Dianteisoheptadecanoylphosphatidylethanolamine + 0.010648 Diisoheptadecanoylphosphatidylglycerol + 0.010648 Dianteisoheptadecanoylphosphatidylglycerol + 0.010648 Stearoylcardiolipin (B. subtilis) + 0.010648 Isoheptadecanoylcardiolipin (B. subtilis) + 0.010648 Anteisoheptadecanoylcardiolipin (B. subtilis) + Protein biosynthesis + DNA replication + RNA transcription => 40 ADP + 39.9969 Phosphate + 0.484602 PPi + 40 H+ + 0.00309647 Dimethylbenzimidazole + 0.00309647 Cobinamide + Biomass + 0.00309647 apo-ACP + 0.0250106 Peptidoglycan polymer (n-1 subunits) | cytosol | - | - | -
Peptidoglycan subunit synthesis | Undecaprenyl-diphospho-N-acetylmuramoyl--N-acetylglucosamine-L-ala-D-glu-meso-2-6-diaminopimeloyl-D-ala-D-ala + Peptidoglycan polymer (n-1 subunits) <=> Bactoprenyl diphosphate + Peptidoglycan polymer (n subunits) | cytosol | - | CEW91_RS01985 and CEW91_RS00730 and CEW91_RS01895 | -
isohexadecanoyl-Diacylglycerol kinase | ATP + 1,2-Diisohexadecanoyl-sn-glycerol <=> ADP + 1,2-diisohexadecanoyl-sn-glycerol 3-phosphate | cytosol | 2.7.1.107 | CEW91_RS04850 | -
isohexadecanoyl-glycerol-3-phosphate O-acyltransferase | Glycerol-3-phosphate + fa6coa => CoA + 1-isohexadecanoyl-sn-glycerol 3-phosphate | cytosol | 2.3.1.15 | CEW91_RS06005 and CEW91_RS03180 | -
14-methyl-pentadecanoyl-ACP:[acyl-carrier-protein] transferase | CoA + 2 H+ + 14-methyl-pentadecanoyl-ACP <=> fa6coa + ACP | cytosol | 2.3.1.0 | CEW91_RS06015 | -
[Acyl-carrier-protein] acetyltransferase | CoA + Myristoyl-ACP <=> Myristoyl-CoA + ACP | cytosol | - | CEW91_RS06015 | -
myristoyl-glycerol-3-phosphate O-acyltransferase | Glycerol-3-phosphate + Myristoyl-CoA => CoA + 1-tetradecanoyl-sn-glycerol 3-phosphate | cytosol | 2.3.1.15 | CEW91_RS06005 and CEW91_RS03180 | -
myristoyl-1-acylglycerol-3-phosphate O-acyltransferase | H+ + Myristoyl-CoA + 1-tetradecanoyl-sn-glycerol 3-phosphate => CoA + 1,2-ditetradecanoyl-sn-glycerol 3-phosphate | cytosol | 2.3.1.51 | CEW91_RS03265 | -
stearyl-ACP:[acyl-carrier-protein] transferase | CoA + H+ + Octodecanoyl-ACP <=> strcoa + ACP | cytosol | 2.3.1.3 | CEW91_RS06015 | -
stearoyl-1-acylglycerol-3-phosphate O-acyltransferase | H+ + strcoa + 1-octadecanoyl-sn-glycerol 3-phosphate => CoA + 1,2-dioctadecanoyl-sn-glycerol 3-phosphate | cytosol | 2.3.1.51 | CEW91_RS03265 | -
13-methyl-tetra-decanoyl-ACP:[acyl-carrier-protein] transferase | CoA + 2 H+ + 13-methyl-tetra-decanoyl-ACP <=> fa3coa + ACP | cytosol | 2.3.1.0 | CEW91_RS06015 | -
isopentadecanoyl-glycerol-3-phosphate O-acyltransferase | Glycerol-3-phosphate + fa3coa => CoA + 1-isopentadecanoyl-sn-glycerol 3-phosphate | cytosol | 2.3.1.15 | CEW91_RS06005 and CEW91_RS03180 | -
isopentadecanoyl-1-acylglycerol-3-phosphate O-acyltransferase | fa3coa + 1-isopentadecanoyl-sn-glycerol 3-phosphate => CoA + H+ + 1,2-diisopentadecanoyl-sn-glycerol 3-phosphate | cytosol | 2.3.1.51 | CEW91_RS03265 | -
isopentadecanoyl-Diacylglycerol kinase | ATP + 1,2-Diisopentadecanoyl-sn-glycerol <=> ADP + 1,2-diisopentadecanoyl-sn-glycerol 3-phosphate | cytosol | 2.7.1.107 | CEW91_RS04850 | -
isopentadecanoyl-phosphatidate cytidylyltransferase | CTP + 1,2-diisopentadecanoyl-sn-glycerol 3-phosphate <=> PPi + H+ + CDP-1,2-diisopentadecanoylglycerol | cytosol | 2.7.7.41 | CEW91_RS07540 | -
isopentadecanoyl-CDPdiacylglycerol:sn-glycerol-3-phosphate 3-phosphatidyltransferase | Glycerol-3-phosphate + CDP-1,2-diisopentadecanoylglycerol <=> CMP + Diisopentadecanoylphosphatidylglycerophosphate | cytosol | 2.7.8.5 | CEW91_RS06580 | -
isopentadecanoyl-Phosphatidylglycerophosphate phosphohydrolase | H2O + Diisopentadecanoylphosphatidylglycerophosphate => Phosphate + H+ + Diisopentadecanoylphosphatidylglycerol | cytosol | 3.1.3.27 | CEW91_RS02460 | -
isopentadecanoyl-CDPdiacylglycerol-serine O-phosphatidyltransferase | L-Serine + CDP-1,2-diisopentadecanoylglycerol => CMP + 2 H+ + Diisopentadecanoylphosphatidylserine | cytosol | 2.7.8.8 | CEW91_RS09375 | -
isopentadecanoyl-phosphatidylserine decarboxylase | 2 H+ + Diisopentadecanoylphosphatidylserine <=> CO2 + Diisopentadecanoylphosphatidylethanolamine | cytosol | 4.1.1.65 | CEW91_RS01565 | -
2-methylbutanoyl-CoA:[acyl-carrier-protein] transferase | 2-Methylbutyryl-CoA + ACP <=> CoA + H+ + 2-methylbutyryl-ACP | cytosol | 2.3.1.0 | CEW91_RS06015 | -
4-methyl-3-oxo-hexanoyl-ACP:malonyl-[acyl-carrier-protein] C-acyltransferase (decarboxylating) | Malonyl-acyl-carrierprotein- + 2-methylbutyryl-ACP => CO2 + ACP + 4-methyl-3-oxo-hexanoyl-ACP | cytosol | 2.3.1.0 | CEW91_RS06010 | -
2-methylpropionyl-CoA:[acyl-carrier-protein] transferase | Isobutyryl-CoA + ACP <=> CoA + H+ + isobutyryl-ACP | cytosol | 2.3.1.0 | CEW91_RS06015 | -
2-methylpropionyl-ACP:malonyl-[acyl-carrier-protein] C-acyltransferase (decarboxylating) | Malonyl-acyl-carrierprotein- + isobutyryl-ACP => CO2 + ACP + 4-methyl-3-oxo-pentanoyl-ACP | cytosol | 2.3.1.0 | CEW91_RS06010 | -
14-methyl-hexa-decanoyl-ACP:[acyl-carrier-protein] transferase | CoA + 2 H+ + 14-methyl-hexa-decanoyl-ACP <=> fa12coa + ACP | cytosol | 2.3.1.0 | CEW91_RS06015 | -
anteisoheptadecanoyl-1-acylglycerol-3-phosphate O-acyltransferase | fa12coa + 1-anteisoheptadecanoyl-sn-glycerol 3-phosphate => CoA + H+ + 1,2-dianteisoheptadecanoyl-sn-glycerol 3-phosphate | cytosol | 2.3.1.51 | CEW91_RS03265 | -
anteisoheptadecanoyl-Diacylglycerol kinase | ATP + 1,2-Dianteisoheptadecanoyl-sn-glycerol <=> ADP + 1,2-dianteisoheptadecanoyl-sn-glycerol 3-phosphate | cytosol | 2.7.1.107 | CEW91_RS04850 | -
anteisoheptadecanoyl-phosphatidate cytidylyltransferase | CTP + 1,2-dianteisoheptadecanoyl-sn-glycerol 3-phosphate <=> PPi + H+ + CDP-1,2-dianteisoheptadecanoylglycerol | cytosol | 2.7.7.41 | CEW91_RS07540 | -
anteisoheptadecanoyl-CDPdiacylglycerol-serine O-phosphatidyltransferase | L-Serine + CDP-1,2-dianteisoheptadecanoylglycerol => CMP + 2 H+ + Dianteisoheptadecanoylphosphatidylserine | cytosol | 2.7.8.8 | CEW91_RS09375 | -
anteisoheptadecanoyl-phosphatidylserine decarboxylase | 2 H+ + Dianteisoheptadecanoylphosphatidylserine <=> CO2 + Dianteisoheptadecanoylphosphatidylethanolamine | cytosol | 4.1.1.65 | CEW91_RS01565 | -
anteisoheptadecanoyl-CDPdiacylglycerol:sn-glycerol-3-phosphate 3-phosphatidyltransferase | Glycerol-3-phosphate + CDP-1,2-dianteisoheptadecanoylglycerol <=> CMP + Dianteisoheptadecanoylphosphatidylglycerophosphate | cytosol | 2.7.8.5 | CEW91_RS06580 | -
anteisoheptadecanoyl-Phosphatidylglycerophosphate phosphohydrolase | H2O + Dianteisoheptadecanoylphosphatidylglycerophosphate => Phosphate + H+ + Dianteisoheptadecanoylphosphatidylglycerol | cytosol | 3.1.3.27 | CEW91_RS02460 | -
anteisoheptadecanoyl-glycerol-3-phosphate O-acyltransferase | Glycerol-3-phosphate + fa12coa => CoA + 1-anteisoheptadecanoyl-sn-glycerol 3-phosphate | cytosol | 2.3.1.15 | CEW91_RS06005 and CEW91_RS03180 | -
12-methyl-tetra-decanoyl-ACP:[acyl-carrier-protein] transferase | CoA + 2 H+ + 12-methyl-tetra-decanoyl-ACP <=> fa4coa + ACP | cytosol | 2.3.1.0 | CEW91_RS06015 | -
anteisopentadecanoyl-glycerol-3-phosphate O-acyltransferase | Glycerol-3-phosphate + fa4coa => CoA + 1-anteisopentadecanoyl-sn-glycerol 3-phosphate | cytosol | 2.3.1.15 | CEW91_RS06005 and CEW91_RS03180 | -
anteisopentadecanoyl-1-acylglycerol-3-phosphate O-acyltransferase | fa4coa + 1-anteisopentadecanoyl-sn-glycerol 3-phosphate => CoA + H+ + 1,2-dianteisopentadecanoyl-sn-glycerol 3-phosphate | cytosol | 2.3.1.51 | CEW91_RS03265 | -
anteisopentadecanoyl-phosphatidate cytidylyltransferase | CTP + 1,2-dianteisopentadecanoyl-sn-glycerol 3-phosphate <=> PPi + H+ + CDP-1,2-dianteisopentadecanoylglycerol | cytosol | 2.7.7.41 | CEW91_RS07540 | -
anteisopentadecanoyl-CDPdiacylglycerol-serine O-phosphatidyltransferase | L-Serine + CDP-1,2-dianteisopentadecanoylglycerol => CMP + 2 H+ + Dianteisopentadecanoylphosphatidylserine | cytosol | 2.7.8.8 | CEW91_RS09375 | -
anteisopentadecanoyl-phosphatidylserine decarboxylase | 2 H+ + Dianteisopentadecanoylphosphatidylserine <=> CO2 + Dianteisopentadecanoylphosphatidylethanolamine | cytosol | 4.1.1.65 | CEW91_RS01565 | -
anteisopentadecanoyl-CDPdiacylglycerol:sn-glycerol-3-phosphate 3-phosphatidyltransferase | Glycerol-3-phosphate + CDP-1,2-dianteisopentadecanoylglycerol <=> CMP + Dianteisopentadecanoylphosphatidylglycerophosphate | cytosol | 2.7.8.5 | CEW91_RS06580 | -
anteisopentadecanoyl-Phosphatidylglycerophosphate phosphohydrolase | H2O + Dianteisopentadecanoylphosphatidylglycerophosphate => Phosphate + H+ + Dianteisopentadecanoylphosphatidylglycerol | cytosol | 3.1.3.27 | CEW91_RS02460 | -
anteisopentadecanoyl-Diacylglycerol kinase | ATP + 1,2-Dianteisopentadecanoyl-sn-glycerol <=> ADP + 1,2-dianteisopentadecanoyl-sn-glycerol 3-phosphate | cytosol | 2.7.1.107 | CEW91_RS04850 | -
12-methyl-tridecanoyl-ACP:[acyl-carrier-protein] transferase | CoA + 2 H+ + 12-methyl-tridecanoyl-ACP <=> fa1coa + ACP | cytosol | 2.3.1.0 | CEW91_RS06015 | -
isotetradecanoyl-1-acylglycerol-3-phosphate O-acyltransferase | fa1coa + 1-isotetradecanoyl-sn-glycerol 3-phosphate => CoA + H+ + 1,2-diisotetradecanoyl-sn-glycerol 3-phosphate | cytosol | 2.3.1.51 | CEW91_RS03265 | -
isotetradecanoyl-phosphatidate cytidylyltransferase | CTP + 1,2-diisotetradecanoyl-sn-glycerol 3-phosphate <=> PPi + H+ + CDP-1,2-diisotetradecanoylglycerol | cytosol | 2.7.7.41 | CEW91_RS07540 | -
isotetradecanoyl-CDPdiacylglycerol-serine O-phosphatidyltransferase | L-Serine + CDP-1,2-diisotetradecanoylglycerol => CMP + 2 H+ + Diisotetradecanoylphosphatidylserine | cytosol | 2.7.8.8 | CEW91_RS09375 | -
isotetradecanoyl-phosphatidylserine decarboxylase | 2 H+ + Diisotetradecanoylphosphatidylserine <=> CO2 + Diisotetradecanoylphosphatidylethanolamine | cytosol | 4.1.1.65 | CEW91_RS01565 | -
isotetradecanoyl-CDPdiacylglycerol:sn-glycerol-3-phosphate 3-phosphatidyltransferase | Glycerol-3-phosphate + CDP-1,2-diisotetradecanoylglycerol <=> CMP + Diisotetradecanoylphosphatidylglycerophosphate | cytosol | 2.7.8.5 | CEW91_RS06580 | -
isotetradecanoyl-Phosphatidylglycerophosphate phosphohydrolase | H2O + Diisotetradecanoylphosphatidylglycerophosphate => Phosphate + H+ + Diisotetradecanoylphosphatidylglycerol | cytosol | 3.1.3.27 | CEW91_RS02460 | -
isotetradecanoyl-Diacylglycerol kinase | ATP + 1,2-Diisotetradecanoyl-sn-glycerol <=> ADP + 1,2-diisotetradecanoyl-sn-glycerol 3-phosphate | cytosol | 2.7.1.107 | CEW91_RS04850 | -
isotetradecanoyl-glycerol-3-phosphate O-acyltransferase | Glycerol-3-phosphate + fa1coa => CoA + 1-isotetradecanoyl-sn-glycerol 3-phosphate | cytosol | 2.3.1.15 | CEW91_RS06005 and CEW91_RS03180 | -
15-methyl-hexa-decanoyl-ACP:[acyl-carrier-protein] transferase | CoA + 2 H+ + 15-methyl-hexa-decanoyl-ACP <=> fa11coa + ACP | cytosol | 2.3.1.0 | CEW91_RS06015 | -
isoheptadecanoyl-glycerol-3-phosphate O-acyltransferase | Glycerol-3-phosphate + fa11coa => CoA + 1-isoheptadecanoyl-sn-glycerol 3-phosphate | cytosol | 2.3.1.15 | CEW91_RS06005 and CEW91_RS03180 | -
isoheptadecanoyl-1-acylglycerol-3-phosphate O-acyltransferase | fa11coa + 1-isoheptadecanoyl-sn-glycerol 3-phosphate => CoA + H+ + 1,2-diisoheptadecanoyl-sn-glycerol 3-phosphate | cytosol | 2.3.1.51 | CEW91_RS03265 | -
isoheptadecanoyl-Diacylglycerol kinase | ATP + 1,2-Diisoheptadecanoyl-sn-glycerol <=> ADP + 1,2-diisoheptadecanoyl-sn-glycerol 3-phosphate | cytosol | 2.7.1.107 | CEW91_RS04850 | -
isoheptadecanoyl-phosphatidate cytidylyltransferase | CTP + 1,2-diisoheptadecanoyl-sn-glycerol 3-phosphate <=> PPi + H+ + CDP-1,2-diisoheptadecanoylglycerol | cytosol | 2.7.7.41 | CEW91_RS07540 | -
isoheptadecanoyl-CDPdiacylglycerol-serine O-phosphatidyltransferase | L-Serine + CDP-1,2-diisoheptadecanoylglycerol => CMP + 2 H+ + Diisoheptadecanoylphosphatidylserine | cytosol | 2.7.8.8 | CEW91_RS09375 | -
isoheptadecanoyl-phosphatidylserine decarboxylase | 2 H+ + Diisoheptadecanoylphosphatidylserine <=> CO2 + Diisoheptadecanoylphosphatidylethanolamine | cytosol | 4.1.1.65 | CEW91_RS01565 | -
isoheptadecanoyl-CDPdiacylglycerol:sn-glycerol-3-phosphate 3-phosphatidyltransferase | Glycerol-3-phosphate + CDP-1,2-diisoheptadecanoylglycerol <=> CMP + Diisoheptadecanoylphosphatidylglycerophosphate | cytosol | 2.7.8.5 | CEW91_RS06580 | -
isoheptadecanoyl-Phosphatidylglycerophosphate phosphohydrolase | H2O + Diisoheptadecanoylphosphatidylglycerophosphate => Phosphate + H+ + Diisoheptadecanoylphosphatidylglycerol | cytosol | 3.1.3.27 | CEW91_RS02460 | -
3-methylbutanoyl-CoA:[acyl-carrier-protein] transferase | Isovaleryl-CoA + ACP <=> CoA + H+ + isovaleryl-ACP | cytosol | 2.3.1.0 | CEW91_RS06015 | -
3-methylbutanoyl-ACP:malonyl-[acyl-carrier-protein] C-acyltransferase (decarboxylating) | Malonyl-acyl-carrierprotein- + isovaleryl-ACP => CO2 + ACP + 5-methyl-3-oxo-hexanoyl-ACP | cytosol | 2.3.1.0 | CEW91_RS06010 | -
5-methyl-3-oxo-hexanoyl-ACP:NADP+ oxidoreductase | NADPH + H+ + 5-methyl-3-oxo-hexanoyl-ACP <=> NADP + 5-methyl-3-hydroxy-hexanoyl-ACP | cytosol | 1.1.1.0 | CEW91_RS11595 and CEW91_RS04705 and CEW91_RS06020 | -
5-methyl-3-hydroxy-hexanoyl-ACP hydro-lyase | 5-methyl-3-hydroxy-hexanoyl-ACP => H2O + 5-methyl-trans-hex-2-enoyl-ACP | cytosol | 4.2.1.0 | - | -
5-methyl-trans-hex-2-enoyl-ACP:NADP+ oxidoreductase (A-specific) | NADPH + H+ + 5-methyl-trans-hex-2-enoyl-ACP => NADP + 5-methyl-hexanoyl-ACP | cytosol | 1.3.1.0 | - | -
5-methyl-hexanoyl-ACP:malonyl-[acyl-carrier-protein] C-acyltransferase (decarboxylating) | Malonyl-acyl-carrierprotein- + 5-methyl-hexanoyl-ACP => CO2 + ACP + 7-methyl-3-oxo-octanoyl-ACP | cytosol | 2.3.1.0 | CEW91_RS06010 | -
7-methyl-3-oxo-octanoyl-ACP:NADP+ oxidoreductase | NADPH + H+ + 7-methyl-3-oxo-octanoyl-ACP <=> NADP + 7-methyl-3-hydroxy-octanoyl-ACP | cytosol | 1.1.1.0 | CEW91_RS11595 and CEW91_RS04705 and CEW91_RS06020 | -
7-methyl-3-hydroxy-octanoyl-ACP hydro-lyase | 7-methyl-3-hydroxy-octanoyl-ACP => H2O + 7-methyl-trans-oct-2-enoyl-ACP | cytosol | 4.2.1.0 | - | -
7-methyl-trans-oct-2-enoyl-ACP:NADP+ oxidoreductase (A-specific) | NADPH + H+ + 7-methyl-trans-oct-2-enoyl-ACP => NADP + 7-methyl-octanoyl-ACP | cytosol | 1.3.1.0 | - | -
7-methyl-octanoyl-ACP:malonyl-[acyl-carrier-protein] C-acyltransferase (decarboxylating) | Malonyl-acyl-carrierprotein- + 7-methyl-octanoyl-ACP => CO2 + ACP + 9-methyl-3-oxo-decanoyl-ACP | cytosol | 2.3.1.0 | CEW91_RS06010 | -
9-methyl-3-oxo-decanoyl-ACP:NADP+ oxidoreductase | NADPH + H+ + 9-methyl-3-oxo-decanoyl-ACP <=> NADP + 9-methyl-3-hydroxy-decanoyl-ACP | cytosol | 1.1.1.0 | CEW91_RS11595 and CEW91_RS04705 and CEW91_RS06020 | -
9-methyl-3-hydroxy-decanoyl-ACP hydro-lyase | 9-methyl-3-hydroxy-decanoyl-ACP => H2O + 9-methyl-trans-dec-2-enoyl-ACP | cytosol | 4.2.1.0 | - | -
9-methyl-trans-dec-2-enoyl-ACP:NAD+ oxidoreductase (A-specific) | NADH + H+ + 9-methyl-trans-dec-2-enoyl-ACP => NAD + 9-methyl-decanoyl-ACP | cytosol | 1.3.1.0 | - | -
9-methyl-decanoyl-ACP:malonyl-[acyl-carrier-protein] C-acyltransferase (decarboxylating) | Malonyl-acyl-carrierprotein- + 9-methyl-decanoyl-ACP => CO2 + ACP + 11-methyl-3-oxo-dodecanoyl-ACP | cytosol | 2.3.1.0 | CEW91_RS06010 | -
11-methyl-3-oxo-dodecanoyl-ACP:NADP+ oxidoreductase | NADPH + H+ + 11-methyl-3-oxo-dodecanoyl-ACP <=> NADP + 11-methyl-3-hydroxy-dodecanoyl-ACP | cytosol | 1.1.1.0 | CEW91_RS11595 and CEW91_RS04705 and CEW91_RS06020 | -
11-methyl-3-hydroxy-dodecanoyl-ACP hydro-lyase | 11-methyl-3-hydroxy-dodecanoyl-ACP => H2O + 11-methyl-trans-dodec-2-enoyl-ACP | cytosol | 4.2.1.0 | - | -
11-methyl-trans-dodec-2-enoyl-ACP:NAD+ oxidoreductase (A-specific) | NADH + H+ + 11-methyl-trans-dodec-2-enoyl-ACP => NAD + 11-methyl-dodecanoyl-ACP | cytosol | 1.3.1.0 | - | -
11-methyl-dodecanoyl-ACP:malonyl-[acyl-carrier-protein] C-acyltransferase (decarboxylating) | Malonyl-acyl-carrierprotein- + 11-methyl-dodecanoyl-ACP => CO2 + ACP + 13-methyl-3-oxo-tetra-decanoyl-ACP | cytosol | 2.3.1.0 | CEW91_RS06010 | -
13-methyl-3-oxo-tetra-decanoyl-ACP:NADP+ oxidoreductase | NADPH + H+ + 13-methyl-3-oxo-tetra-decanoyl-ACP <=> NADP + 13-methyl-3-hydroxy-tetra-decanoyl-ACP | cytosol | 1.1.1.0 | CEW91_RS11595 and CEW91_RS04705 and CEW91_RS06020 | -
13-methyl-3-hydroxy-tetra-decanoyl-ACP hydro-lyase | 13-methyl-3-hydroxy-tetra-decanoyl-ACP => H2O + 13-methyl-trans-tetra-dec-2-enoyl-ACP | cytosol | 4.2.1.0 | - | -
13-methyl-trans-tetra-dec-2-enoyl-ACP:NAD+ oxidoreductase (A-specific) | NADH + H+ + 13-methyl-trans-tetra-dec-2-enoyl-ACP => NAD + 13-methyl-tetra-decanoyl-ACP | cytosol | 1.3.1.0 | - | -
13-methyl-tetra-decanoyl-ACP:malonyl-[acyl-carrier-protein] C-acyltransferase (decarboxylating) | Malonyl-acyl-carrierprotein- + 13-methyl-tetra-decanoyl-ACP => CO2 + ACP + 15-methyl-3-oxo-hexa-decanoyl-ACP | cytosol | 2.3.1.0 | CEW91_RS06010 | -
15-methyl-3-oxo-hexa-decanoyl-ACP:NADP+ oxidoreductase | NADPH + H+ + 15-methyl-3-oxo-hexa-decanoyl-ACP <=> NADP + 15-methyl-3-hydroxy-hexa-decanoyl-ACP | cytosol | 1.1.1.0 | CEW91_RS11595 and CEW91_RS04705 and CEW91_RS06020 | -
15-methyl-3-hydroxy-hexa-decanoyl-ACP hydro-lyase | 15-methyl-3-hydroxy-hexa-decanoyl-ACP => H2O + 15-methyl-trans-hexa-dec-2-enoyl-ACP | cytosol | 4.2.1.0 | - | -
15-methyl-trans-hexa-dec-2-enoyl-ACP:NADP+ oxidoreductase (A-specific) | NADPH + H+ + 15-methyl-trans-hexa-dec-2-enoyl-ACP => NADP + 15-methyl-hexa-decanoyl-ACP | cytosol | 1.3.1.0 | - | -
4-methyl-3-oxo-pentanoyl-ACP:NADP+ oxidoreductase | NADPH + H+ + 4-methyl-3-oxo-pentanoyl-ACP <=> NADP + 4-methyl-3-hydroxy-pentanoyl-ACP | cytosol | 1.1.1.0 | CEW91_RS11595 and CEW91_RS04705 and CEW91_RS06020 | -